Purine metabolism in Shewanella piezotolerans (strain WP3 / JCM 13877)
Subsystem of Path2Models BMID000000140839, a genome-scale metabolic model of Shewanella piezotolerans (strain WP3 / JCM 13877). It holds 97 reactions and 149 genes.
The model assigns no subsystems; reactions are grouped by the KEGG pathway of their KEGG reaction, so a group may be only a fragment of its pathway. Arrows are two-way because the pipeline did not curate directions.

1. ATP:pyruvate 2-O-phosphotransferase (MNXR4545_i), EC 2.7.1.40
   pyruvate + ATP <-> H(+) + ADP + phosphoenolpyruvate  (intracellular)
   Genes: swp_2388 or swp_1704 or swp_1851 or MetaCyc_GH6V_2339_MONOMER

2. GTP:pyruvate 2-O-phosphotransferase (MNXR59149_i), EC 2.7.1.40
   H(+) + pyruvate + GTP <-> H(+) + GDP(2-) + phosphoenolpyruvate  (intracellular)
   Genes: swp_2388 or swp_1704

3. 2'-Deoxyguanosine 5'-diphosphate:oxidized-thioredoxin 2'-oxidoreductase (MNXR55888_i), EC 1.17.4.1
   thioredoxin + GDP(2-) <-> thioredoxin disulfide + H2O + dGDP  (intracellular)
   Genes: swp_2476 or swp_2478

4. ATP:dGMP phosphotransferase (MNXR55214_i), EC 2.7.4.12, 2.7.4.8
   dGDP + ADP <-> ATP + dGMP(2-)  (intracellular)
   Genes: swp_0321

5. 2'-Deoxyguanosine 5'-monophosphate phosphohydrolase (MNXR3881_i), EC 3.1.3.2, 3.1.3.31, 3.1.3.5, 3.1.3.6, 3.6.1.11
   H2O + dGMP(2-) <-> 2'-deoxyguanosine + phosphate  (intracellular)
   Genes: swp_1361 or swp_1445 or swp_2520 or swp_2620 or swp_2845 or swp_4438

6. Deoxyguanosine:orthophosphate ribosyltransferase (MNXR4525_i), EC 2.4.2.1, 2.4.2.4
   guanine + 2-deoxy-alpha-D-ribose 1-phosphate(2-) <-> 2'-deoxyguanosine + phosphate  (intracellular)
   Genes: swp_0461 or swp_1232 or swp_4435 or MetaCyc_GH6V_451_MONOMER or MetaCyc_GH6V_1187_MONOMER or MetaCyc_GH6V_4300_MONOMER

7. dGTP triphosphohydrolase (MNXR3905_i), EC 3.1.5.1
   H2O + dGTP(3-) <-> H(+) + triphosphate(4-) + 2'-deoxyguanosine  (intracellular)
   Genes: swp_2621 or MetaCyc_GH6V_2568_MONOMER

8. ATP:deoxyguanosine 5'-phosphotransferase (MNXR1527_i), EC 2.7.1.113, 2.7.1.74
   H(+) + dGMP(2-) + ADP <-> ATP + 2'-deoxyguanosine  (intracellular)
   Genes: swp_1361 or swp_1445 or swp_2520 or swp_2620 or swp_2845 or swp_4438

9. 2'-Deoxyguanosine 5'-triphosphate diphosphohydrolase (MNXR3894_i), EC 3.5.4.25, 3.6.1.-, 3.6.1.19, 3.6.1.23, 3.6.1.55, 3.6.1.56
   H2O + dGTP(3-) <-> H(+) + diphosphate(3-) + dGMP(2-)  (intracellular)
   Genes: swp_3678

10. 5-phosphoribosylamine:diphosphate phospho-alpha-D-ribosyltransferase (glutamate-amidating) (MNXR55597_i), EC 2.4.2.14
   H2O + L-glutamine zwitterion + 5-phosphoribosyl diphosphate <-> diphosphate(3-) + 5-phosphonato-D-ribosylaminium(1-) + L-glutamate  (intracellular)
   Genes: swp_3112 or MetaCyc_GH6V_3038_MONOMER

11. Xanthosine-5'-phosphate:L-glutamine amido-ligase (AMP-forming) (MNXR32727_i), EC 6.3.4.1, 6.3.5.2
   H2O + 5'-xanthylate(2-) + ATP + L-glutamine zwitterion <-> 2 H(+) + diphosphate(3-) + GMP(3-) + AMP + L-glutamate  (intracellular)
   Genes: swp_1464 or MetaCyc_GH6V_4041_MONOMER

12. 5'-Phosphoribosylformylglycinamide:L-glutamine amido-ligase (ADP-forming) (MNXR55855_i), EC 6.3.5.3
   H2O + ATP + L-glutamine zwitterion + N(2)-formyl-N(1)-(5-phospho-D-ribosyl)glycinamide(2-) <-> H(+) + 2-(Formamido)-N1-(5-prime-phosphoribosyl)acetamidine + ADP + L-glutamate + phosphate  (intracellular)
   Genes: swp_1467 or MetaCyc_GH6V_1415_MONOMER

13. 2-(Formamido)-N1-(5-phosphoribosyl)acetamidine cyclo-ligase (ADP-forming) (MNXR55853_i), EC 6.3.3.1
   H(+) + ATP + 2-(Formamido)-N1-(5-prime-phosphoribosyl)acetamidine <-> H(+) + 5-amino-1-(5-phosphonato-D-ribosyl)imidazol-3-ium + ADP + phosphate  (intracellular)
   Genes: swp_1818 or MetaCyc_GH6V_1763_MONOMER

14. 5-amino-1-(5-phospho-D-ribosyl)imidazole:carbon-dioxide ligase (ADP-forming) (MNXR590_i), EC 6.3.4.18
   2 H(+) + 5-carboxylatoamino-1-(5-O-phosphonato-D-ribosyl)imidazole(3-) + ADP + phosphate <-> ATP + 5-amino-1-(5-phosphonato-D-ribosyl)imidazol-3-ium + bicarbonate  (intracellular)
   Genes: MetaCyc_GH6V_3962_MONOMER

15. 1-(5-phospho-D-ribosyl)-5-amino-4-imidazolecarboxylate carboxy-lyase (MNXR592_i), EC 4.1.1.21
   2 H(+) + 5-amino-1-(5-phosphonato-D-ribosyl)imidazole-4-carboxylate <-> CO(2) + 5-amino-1-(5-phosphonato-D-ribosyl)imidazol-3-ium  (intracellular)
   Genes: MetaCyc_GH6V_1344_MONOMER

16. ATP:carbamate phosphotransferase (MNXR1064_i), EC 2.7.2.2
   2 H(+) + carbamoyl phosphate(2-) + ADP <-> CO(2) + NH4(+) + ATP  (intracellular)

17. Deoxyadenosine aminohydrolase (MNXR1403_i), EC 3.5.4.17, 3.5.4.4
   H(+) + H2O + 2'-deoxyadenosine <-> NH4(+) + 2'-deoxyinosine  (intracellular)
   Genes: swp_4887 or MetaCyc_GH6V_4729_MONOMER

18. Deoxyinosine:orthophosphate ribosyltransferase (MNXR4527_i), EC 2.4.2.1, 2.4.2.4
   hypoxanthine + 2-deoxy-alpha-D-ribose 1-phosphate(2-) <-> phosphate + 2'-deoxyinosine  (intracellular)
   Genes: swp_0461 or swp_1232 or swp_4435 or MetaCyc_GH6V_451_MONOMER or MetaCyc_GH6V_1187_MONOMER or MetaCyc_GH6V_4300_MONOMER

19. Adenosine aminohydrolase (MNXR466_i), EC 3.5.4.4
   H(+) + H2O + adenosine <-> NH4(+) + inosine  (intracellular)
   Genes: swp_4887 or MetaCyc_GH6V_4729_MONOMER

20. ATP:inosine 5'-phosphotransferase (MNXR3111_i), EC 2.7.1.73
   H(+) + IMP(2-) + ADP <-> ATP + inosine  (intracellular)
   Genes: swp_1737 or MetaCyc_GH6V_1685_MONOMER

21. Inosine 5'-monophosphate phosphohydrolase (MNXR3873_i), EC 3.1.3.1, 3.1.3.31, 3.1.3.5
   inosine + phosphate <-> IMP(2-) + H2O  (intracellular)
   Genes: swp_1361 or swp_1445 or swp_2520 or swp_2620 or swp_2845 or swp_4438 or MetaCyc_GH6V_2786_MONOMER or MetaCyc_GH6V_2908_MONOMER or MetaCyc_GH6V_4303_MONOMER

22. IMP:L-aspartate ligase (GDP-forming) (MNXR54990_i), EC 6.3.4.4
   H(+) + IMP(2-) + L-aspartate(1-) + GTP <-> 2 H(+) + GDP(2-) + N(6)-(1,2-dicarboxylatoethyl)-AMP(4-) + phosphate  (intracellular)
   Genes: swp_0704 or MetaCyc_GH6V_682_MONOMER

23. N6-(1,2-dicarboxyethyl)AMP AMP-lyase (fumarate-forming) (MNXR514_i), EC 4.3.2.2
   AMP + fumarate(2-) <-> N(6)-(1,2-dicarboxylatoethyl)-AMP(4-)  (intracellular)
   Genes: swp_1861 or MetaCyc_GH6V_1805_MONOMER

24. ATP:GMP phosphotransferase (MNXR55568_i), EC 2.7.4.8
   H(+) + GMP(3-) + ATP <-> GDP(2-) + ADP  (intracellular)
   Genes: swp_0321 or MetaCyc_GH6V_315_MONOMER

25. polyribonucleotide:phosphate guanylyltransferase (MNXR59154_i), EC 2.7.7.8
   A 3'-phosphopolynucleotide + phosphate <-> GDP(2-) + A 3'-phosphopolynucleotide  (intracellular)
   Genes: swp_1223

26. polyribonucleotide:phosphate adenylyltransferase (MNXR59152_i), EC 2.7.7.8
   A 3'-phosphopolynucleotide + phosphate <-> A 3'-phosphopolynucleotide + ADP  (intracellular)
   Genes: swp_1223

27. ATP:polynucleotide adenylyltransferase (MNXR59150_i), EC 2.7.7.19, 2.7.7.48, 2.7.7.6
   ATP + A 3'-phosphopolynucleotide <-> diphosphate(3-) + A 3'-phosphopolynucleotide  (intracellular)
   Genes: swp_0320 or swp_2003 or swp_2004 or swp_2036

28. GTP:RNA guanylyltransferase (DNA-directed) (MNXR59156_i), EC 2.7.7.48, 2.7.7.6
   A 3'-phosphopolynucleotide + GTP <-> diphosphate(3-) + A 3'-phosphopolynucleotide  (intracellular)
   Genes: swp_0320 or swp_2003 or swp_2004 or swp_2036

29. ATP diphosphate-lyase (cyclizing; 3',5'-cyclic-AMP-forming) (MNXR485_i), EC 4.6.1.1
   ATP <-> diphosphate(3-) + 3',5'-cyclic AMP(1-)  (intracellular)
   Genes: swp_0403 or swp_3798 or swp_4873 or MetaCyc_GH6V_238_MONOMER or MetaCyc_GH6V_786_MONOMER or MetaCyc_GH6V_394_MONOMER or MetaCyc_GH6V_4716_MONOMER

30. Deoxyadenosine 5'-triphosphate:DNA deoxynucleotidyltransferase (DNA-directed) (MNXR14582_i), EC 2.7.7.7
   diphosphate(3-) + DNA <-> dATP + DNA  (intracellular)
   Genes: swp_0016 or swp_0906 or swp_1716 or swp_1976 or swp_2303 or swp_2688 or swp_2831 or swp_3319 or swp_3506 or swp_3917 or swp_5074

31. 2'-Deoxyadenosine 5'-triphosphate:oxydized-thioredoxin 2'-oxidoreductase (MNXR4645_i), EC 1.17.4.2
   thioredoxin + ATP <-> thioredoxin disulfide + H2O + dATP  (intracellular)
   Genes: swp_3165

32. ATP:dADP phosphotransferase (MNXR55765_i), EC 2.7.4.6
   ATP + dADP <-> dATP + ADP  (intracellular)
   Genes: swp_1704 or swp_2388 or MetaCyc_GH6V_1654_MONOMER

33. dATP:pyruvate 2-O-phosphotransferase (MNXR59224_i), EC 2.7.1.40
   pyruvate + dATP <-> H(+) + dADP + phosphoenolpyruvate  (intracellular)
   Genes: swp_2388 or swp_1704

34. 2'-Deoxyadenosine 5'-diphosphate:oxidized-thioredoxin 2'-oxidoreductase (MNXR55886_i), EC 1.17.4.1
   thioredoxin + ADP <-> thioredoxin disulfide + H2O + dADP  (intracellular)
   Genes: swp_2476 or swp_2478 or MetaCyc_GH6V_2427_MONOMER or MetaCyc_GH6V_2428_MONOMER

35. ATP:dAMP phosphotransferase (MNXR55198_i), EC 2.7.4.11, 2.7.4.3
   dADP + ADP <-> ATP + dAMP  (intracellular)
   Genes: swp_1735

36. 2'-Deoxyadenosine 5'-monophosphate phosphohydrolase (MNXR3879_i), EC 3.1.3.5
   H2O + dAMP <-> 2'-deoxyadenosine + phosphate  (intracellular)
   Genes: swp_1361 or swp_1445 or swp_2520 or swp_2620 or swp_2845 or swp_4438

37. Deoxyadenosine:orthophosphate ribosyltransferase (MNXR4523_i), EC 2.4.2.1, 2.4.2.4
   adenine + 2-deoxy-alpha-D-ribose 1-phosphate(2-) <-> 2'-deoxyadenosine + phosphate  (intracellular)
   Genes: swp_0461 or swp_1232 or swp_4435

38. ATP:deoxyadenosine 5'-phosphotransferase (MNXR1405_i), EC 2.7.1.74, 2.7.1.76
   H(+) + dAMP + ADP <-> ATP + 2'-deoxyadenosine  (intracellular)
   Genes: swp_1361 or swp_1445 or swp_2520 or swp_2620 or swp_2845 or swp_4438

39. 2'-Deoxyguanosine 5'-triphosphate:oxydized-thioredoxin 2'-oxidoreductase (MNXR4647_i), EC 1.17.4.2
   thioredoxin + GTP <-> thioredoxin disulfide + H2O + dGTP(3-)  (intracellular)
   Genes: swp_3165

40. ATP:dGDP phosphotransferase (MNXR55762_i), EC 2.7.4.6
   H(+) + ATP + dGDP <-> dGTP(3-) + ADP  (intracellular)
   Genes: swp_1704 or swp_2388 or MetaCyc_GH6V_1654_MONOMER

41. Deoxyguanosine 5'-triphosphate:DNA deoxynucleotidyltransferase (DNA-directed) (MNXR14583_i), EC 2.7.7.7
   diphosphate(3-) + DNA <-> dGTP(3-) + DNA  (intracellular)
   Genes: swp_0016 or swp_0906 or swp_1716 or swp_1976 or swp_2303 or swp_2688 or swp_2831 or swp_3319 or swp_3506 or swp_3917 or swp_5074

42. dGTP:pyruvate 2-O-phosphotransferase (MNXR59293_i), EC 2.7.1.40
   pyruvate + dGTP(3-) <-> H(+) + dGDP + phosphoenolpyruvate  (intracellular)
   Genes: swp_2388 or swp_1704

43. AMP:diphosphate phospho-D-ribosyltransferase (MNXR54984_i), EC 2.4.2.7, 2.4.2.8
   adenine + 5-phosphoribosyl diphosphate <-> diphosphate(3-) + AMP  (intracellular)
   Genes: swp_1715 or MetaCyc_GH6V_1665_MONOMER

44. Xanthosine-5'-phosphate:ammonia ligase (AMP-forming) (MNXR2788_i), EC 6.3.4.1, 6.3.5.2
   2 H(+) + diphosphate(3-) + GMP(3-) + AMP <-> NH4(+) + 5'-xanthylate(2-) + ATP  (intracellular)
   Genes: swp_1464 or MetaCyc_GH6V_1412_MONOMER

45. Guanine aminohydrolase (MNXR2844_i), EC 3.5.4.3
   H(+) + H2O + guanine <-> NH4(+) + 9H-xanthine  (intracellular)

46. inosine-5'-phosphate:NADP+ oxidoreductase (aminating) (MNXR2787_i), EC 1.6.6.8, 1.7.1.7
   2 H(+) + GMP(3-) + NADPH <-> IMP(2-) + NH4(+) + NADP(+)  (intracellular)
   Genes: MetaCyc_GH6V_99_MONOMER or MetaCyc_GH6V_230_MONOMER

47. IMP:NAD+ oxidoreductase (MNXR3100_i), EC 1.1.1.205
   H(+) + NADH(2-) + 5'-xanthylate(2-) <-> IMP(2-) + H2O + NAD(+)  (intracellular)
   Genes: swp_1463 or MetaCyc_GH6V_99_MONOMER or MetaCyc_GH6V_230_MONOMER or MetaCyc_GH6V_1411_MONOMER

48. IMP:diphosphate phospho-D-ribosyltransferase (MNXR55640_i), EC 2.4.2.8
   hypoxanthine + 5-phosphoribosyl diphosphate <-> diphosphate(3-) + IMP(2-)  (intracellular)
   Genes: swp_4397 or MetaCyc_GH6V_841_MONOMER or MetaCyc_GH6V_1147_MONOMER or MetaCyc_GH6V_4264_MONOMER

49. Inosine 5'-triphosphate pyrophosphohydrolase (MNXR3904_i), EC 3.6.1.-, 3.6.1.19, 3.6.1.8
   H2O + ITP(3-) <-> H(+) + diphosphate(3-) + IMP(2-)  (intracellular)
   Genes: swp_1354 or swp_3678

50. IMP 1,2-hydrolase (decyclizing) (MNXR3099_i), EC 2.1.2.3, 3.5.4.10
   IMP(2-) + H2O <-> 5-formamido-1-(5-phospho-D-ribosyl)imidazole-4-carboxamide(2-)  (intracellular)
   Genes: swp_4724 or MetaCyc_GH6V_4579_MONOMER

51. 10-Formyltetrahydrofolate:5'-phosphoribosyl-5-amino-4-imidazolecarboxamide formyltransferase (MNXR588_i), EC 2.1.2.3
   10-formyltetrahydrofolate(2-) + 5-amino-1-(5-phospho-D-ribosyl)imidazole-4-carboxamide(2-) <-> 5-formamido-1-(5-phospho-D-ribosyl)imidazole-4-carboxamide(2-) + (6S)-5,6,7,8-tetrahydrofolate  (intracellular)
   Genes: swp_4724 or swp_0551 or swp_1817 or swp_4077 or MetaCyc_GH6V_4579_MONOMER

52. 5-formaminoimidazole-4-carboxamide-1-beta-D-ribofuranosyl 5'-monophosphate synthetase (MNXR589_i), EC 6.3.4.-
   ATP + 5-amino-1-(5-phospho-D-ribosyl)imidazole-4-carboxamide(2-) + formate <-> 5-formamido-1-(5-phospho-D-ribosyl)imidazole-4-carboxamide(2-) + ADP + phosphate  (intracellular)
   Genes: swp_4724

53. 10-Formyltetrahydrofolate:5'-phosphoribosylglycinamide formyltransferase (MNXR2551_i), EC 2.1.2.2
   H(+) + N(2)-formyl-N(1)-(5-phospho-D-ribosyl)glycinamide(2-) + (6S)-5,6,7,8-tetrahydrofolate <-> 10-formyltetrahydrofolate(2-) + N(1)-(5-phospho-D-ribosyl)glycinamide(1-)  (intracellular)
   Genes: swp_1817 or swp_4077 or swp_0551 or swp_4724 or MetaCyc_GH6V_1762_MONOMER or MetaCyc_GH6V_3962_MONOMER

54. 5-Phospho-D-ribosylamine:glycine ligase (ADP-forming) (MNXR4421_i), EC 6.3.4.13
   H(+) + N(1)-(5-phospho-D-ribosyl)glycinamide(1-) + ADP + phosphate <-> glycine + ATP + 5-phosphonato-D-ribosylaminium(1-)  (intracellular)
   Genes: swp_4725 or MetaCyc_GH6V_4527_MONOMER or MetaCyc_GH6V_4580_MONOMER

55. 5'-Inosinate phosphoribohydrolase (MNXR56494_i), EC 3.2.2.12
   hypoxanthine + D-ribose 5-phosphate <-> IMP(2-) + H2O  (intracellular)
   Genes: swp_4397

56. XMP:pyrophosphate phosphoribosyltransferase (MNXR56050_i), EC 2.4.2.22, 2.4.2.8
   9H-xanthine + 5-phosphoribosyl diphosphate <-> diphosphate(3-) + 5'-xanthylate(2-)  (intracellular)
   Genes: swp_4397

57. GMP:diphosphate 5-phospho-alpha-D-ribosyltransferase (MNXR55611_i), EC 2.4.2.22, 2.4.2.7, 2.4.2.8
   guanine + 5-phosphoribosyl diphosphate <-> diphosphate(3-) + GMP(3-)  (intracellular)
   Genes: swp_4397 or swp_1715 or MetaCyc_GH6V_841_MONOMER or MetaCyc_GH6V_1147_MONOMER or MetaCyc_GH6V_4264_MONOMER

58. Guanosine 5'-monophosphate phosphohydrolase (MNXR3882_i), EC 3.1.3.1, 3.1.3.2, 3.1.3.25, 3.1.3.31, 3.1.3.5, 3.1.3.6, 3.6.1.11
   guanosine + phosphate <-> GMP(3-) + H2O  (intracellular)
   Genes: swp_1361 or swp_1445 or swp_2520 or swp_2620 or swp_2845 or swp_4438 or MetaCyc_GH6V_2786_MONOMER or MetaCyc_GH6V_2908_MONOMER or MetaCyc_GH6V_4303_MONOMER

59. ATP:guanosine 5'-phosphotransferase (MNXR2817_i), EC 2.7.1.73
   H(+) + GMP(3-) + ADP <-> ATP + guanosine  (intracellular)
   Genes: swp_1737 or MetaCyc_GH6V_1685_MONOMER

60. guanosine:phosphate alpha-D-ribosyltransferase (MNXR4524_i), EC 2.4.2.1, 2.4.2.15
   guanine + alpha-D-ribose 1-phosphate(2-) <-> guanosine + phosphate  (intracellular)
   Genes: swp_0461 or swp_1232 or swp_4435 or MetaCyc_GH6V_451_MONOMER or MetaCyc_GH6V_1187_MONOMER or MetaCyc_GH6V_4300_MONOMER

61. GTP diphosphohydrolase (diphosphate-forming) (MNXR3897_i), EC 3.5.4.25, 3.6.1.19, 3.6.1.55, 3.6.1.8, 3.6.1.9
   H2O + GTP <-> H(+) + diphosphate(3-) + GMP(3-)  (intracellular)
   Genes: swp_1354 or swp_3678

62. P1,P4-bis(5'-guanosyl)-tetraphosphate guanylylhydrolase (MNXR6659_i), EC 3.6.1.17
   2 H(+) + GMP(3-) + GTP <-> P(1),P(4)-bis(5'-guanosyl) tetraphosphate(4-) + H2O  (intracellular)
   Genes: MetaCyc_GH6V_3693_MONOMER

63. ATP:sulfate adenylyltransferase (MNXR4764_i), EC 2.7.7.4
   H(+) + ATP + sulfate <-> diphosphate(3-) + adenosine 5'-phosphosulfate  (intracellular)
   Genes: swp_1588 or swp_1589 or swp_4057 or swp_4058 or MetaCyc_GH6V_269_MONOMER or MetaCyc_GH6V_1534_MONOMER or MetaCyc_GH6V_1938_MONOMER or MetaCyc_GH6V_1950_MONOMER or MetaCyc_GH6V_3946_MONOMER

64. ATP:adenylylsulfate 3'-phosphotransferase (MNXR513_i), EC 2.7.1.25
   H(+) + 3'-phosphoadenosine-5'-phosphosulfate + ADP <-> adenosine 5'-phosphosulfate + ATP  (intracellular)
   Genes: swp_1592 or swp_4055 or swp_0200 or swp_1639 or MetaCyc_GH6V_1535_MONOMER or MetaCyc_GH6V_1538_MONOMER or MetaCyc_GH6V_3943_MONOMER or MetaCyc_GH6V_3945_MONOMER

65. XTP pyrophosphohydrolase (MNXR3896_i), EC 3.6.1.-, 3.6.1.19
   H(+) + diphosphate(3-) + 5'-xanthylate(2-) <-> XTP(3-) + H2O  (intracellular)
   Genes: swp_3678

66. ATP diphosphohydrolase (diphosphate-forming) (MNXR3901_i), EC 3.6.1.8, 6.5.1.1, 6.5.1.3
   H2O + ATP <-> H(+) + diphosphate(3-) + AMP  (intracellular)
   Genes: swp_1354

67. 2'-Deoxyinosine-5'-triphosphate pyrophosphohydrolase (MNXR55792_i), EC 3.6.1.-, 3.6.1.19
   dITP + H2O <-> H(+) + diphosphate(3-) + dIMP  (intracellular)
   Genes: swp_3678

68. GTP diphosphate-lyase (cyclizing; 3',5'-cyclic-GMP-forming) (MNXR2843_i), EC 4.6.1.1, 4.6.1.2
   diphosphate(3-) + 3',5'-cyclic GMP(1-) <-> GTP  (intracellular)
   Genes: swp_0403 or swp_3798 or swp_4873

69. 1-(5'-Phosphoribosyl)-5-amino-4-imidazolecarboxamide:pyrophosphate phosphoribosyltransferase (MNXR54985_i), EC 2.4.2.7
   5-phosphoribosyl diphosphate + 5-amino-4-imidazolecarboxyamide <-> diphosphate(3-) + 5-amino-1-(5-phospho-D-ribosyl)imidazole-4-carboxamide(2-)  (intracellular)
   Genes: swp_1715

70. 1-(5'-Phosphoribosyl)-5-amino-4-(N-succinocarboxamide)-imidazole AMP-lyase (MNXR515_i), EC 4.3.2.2
   (2S)-2-[5-amino-1-(5-O-phosphonato-beta-D-ribosyl)imidazole-4-carboxamido]succinate <-> 5-amino-1-(5-phospho-D-ribosyl)imidazole-4-carboxamide(2-) + fumarate(2-)  (intracellular)
   Genes: swp_1861 or MetaCyc_GH6V_1805_MONOMER

71. guanosine-3',5'-bis(diphosphate) 3'-diphosphohydrolase (MNXR55843_i), EC 3.1.7.2
   H(+) + guanosine 3',5'-bis(diphosphate) + H2O <-> diphosphate(3-) + GDP(2-)  (intracellular)
   Genes: MetaCyc_GH6V_313_MONOMER

72. ATP:GDP phosphotransferase (MNXR55757_i), EC 2.7.4.6, 2.7.4.8
   H(+) + GTP + ADP <-> ATP + GDP(2-)  (intracellular)
   Genes: swp_1704 or swp_2388

73. GTP phosphohydrolase (MNXR55786_i), EC 3.6.1.15, 3.6.1.3, 3.6.1.5, 3.6.5.-, 3.6.5.1, 3.6.5.2, 3.6.5.3, 3.6.5.4, 3.6.5.5, 3.6.5.6, 3.6.5.n1
   H(+) + H2O + GTP <-> H(+) + GDP(2-) + phosphate  (intracellular)
   Genes: MetaCyc_GH6V_3979_MONOMER or MetaCyc_GH6V_1949_MONOMER or MetaCyc_GH6V_2876_MONOMER or MetaCyc_GH6V_3680_MONOMER

74. Xanthosine 5'-phosphate phosphohydrolase (MNXR3872_i), EC 3.1.3.5
   H2O + 5'-xanthylate(2-) <-> xanthosine + phosphate  (intracellular)
   Genes: swp_1361 or swp_1445 or swp_2520 or swp_2620 or swp_2845 or swp_4438 or MetaCyc_GH6V_2786_MONOMER or MetaCyc_GH6V_2908_MONOMER or MetaCyc_GH6V_4303_MONOMER

75. Xanthosine:orthophosphate ribosyltransferase (MNXR4528_i), EC 2.4.2.-, 2.4.2.1
   9H-xanthine + alpha-D-ribose 1-phosphate(2-) <-> xanthosine + phosphate  (intracellular)
   Genes: swp_0461 or swp_1232 or swp_4435 or MetaCyc_GH6V_451_MONOMER or MetaCyc_GH6V_1187_MONOMER or MetaCyc_GH6V_4300_MONOMER

76. hypoxanthine:NAD+ oxidoreductase (MNXR3054_i), EC 1.1.1.204, 1.17.1.4
   H2O + hypoxanthine + NAD(+) <-> H(+) + NADH(2-) + 9H-xanthine  (intracellular)

77. inosine:phosphate alpha-D-ribosyltransferase (MNXR4526_i), EC 2.4.2.1, 2.4.2.15, 2.4.2.44
   hypoxanthine + alpha-D-ribose 1-phosphate(2-) <-> inosine + phosphate  (intracellular)
   Genes: swp_0461 or swp_1232 or swp_4435 or MetaCyc_GH6V_451_MONOMER or MetaCyc_GH6V_1187_MONOMER or MetaCyc_GH6V_4300_MONOMER

78. ATP:D-ribose-5-phosphate diphosphotransferase (MNXR55861_i), EC 2.7.6.1
   H(+) + AMP + 5-phosphoribosyl diphosphate <-> ATP + D-ribose 5-phosphate  (intracellular)
   Genes: swp_3897 or MetaCyc_GH6V_3790_MONOMER

79. D-Ribose 1,5-phosphomutase (MNXR55844_i), EC 5.4.2.2, 5.4.2.7
   alpha-D-ribose 1-phosphate(2-) <-> D-ribose 5-phosphate  (intracellular)
   Genes: swp_1231 or swp_2609 or MetaCyc_GH6V_1186_MONOMER

80. ADP-ribose ribophosphohydrolase (MNXR54983_i), EC 3.6.1.-, 3.6.1.13, 3.6.1.21, 3.6.1.53
   H2O + ADP-D-ribose <-> 2 H(+) + AMP + D-ribose 5-phosphate  (intracellular)
   Genes: swp_0764 or swp_0199 or MetaCyc_GH6V_198_MONOMER or MetaCyc_GH6V_738_MONOMER

81. 1-(5-Phosphoribosyl)-5-amino-4-carboxyimidazole:L-aspartate ligase (ADP-forming) (MNXR4425_i), EC 6.3.2.6
   H(+) + (2S)-2-[5-amino-1-(5-O-phosphonato-beta-D-ribosyl)imidazole-4-carboxamido]succinate + ADP + phosphate <-> ATP + L-aspartate(1-) + 5-amino-1-(5-phosphonato-D-ribosyl)imidazole-4-carboxylate  (intracellular)
   Genes: swp_3011 or MetaCyc_GH6V_2945_MONOMER

82. 5-carboxyamino-1-(5-phospho-D-ribosyl)imidazole carboxymutase (MNXR591_i), EC 5.4.99.18
   5-amino-1-(5-phosphonato-D-ribosyl)imidazole-4-carboxylate <-> 5-carboxylatoamino-1-(5-O-phosphonato-D-ribosyl)imidazole(3-)  (intracellular)
   Genes: swp_1396 or MetaCyc_GH6V_1344_MONOMER

83. ATP:ADP phosphatransferase (MNXR883_i), EC 2.4.2.12, 2.7.4.6, 3.6.4.10
   ATP + ADP <-> ATP + ADP  (intracellular)
   Genes: swp_1704 or swp_2388

84. ATP:AMP phosphotransferase (MNXR479_i), EC 2.7.4.3
   AMP + ATP <-> 2 ADP  (intracellular)
   Genes: swp_1735 or MetaCyc_GH6V_1683_MONOMER

85. ATP:IDP phosphotransferase (MNXR55766_i), EC 2.7.4.6
   H(+) + ATP + IDP <-> ITP(3-) + ADP  (intracellular)
   Genes: swp_1704

86. guanosine 3'-diphosphate 5'-triphosphate 5'-phosphohydrolase (MNXR55609_i), EC 3.6.1.11, 3.6.1.40
   2 H(+) + guanosine 3',5'-bis(diphosphate) + phosphate <-> H(+) + guanosine 3'-diphosphate 5'-triphosphate + H2O  (intracellular)
   Genes: swp_0436 or MetaCyc_GH6V_427_MONOMER

87. ATP:GTP 3'-diphosphotransferase (MNXR55610_i), EC 2.7.6.5
   H(+) + AMP + guanosine 3'-diphosphate 5'-triphosphate <-> ATP + GTP  (intracellular)
   Genes: swp_0319 or swp_1353 or MetaCyc_GH6V_313_MONOMER or MetaCyc_GH6V_1302_MONOMER

88. P1,P4-bis(5'-adenosyl)-tetraphosphate nucleotidebisphosphohydrolase (MNXR734_i), EC 3.6.1.41
   2 H(+) + 2 ADP <-> P(1),P(4)-bis(5'-adenosyl) tetraphosphate(4-) + H2O  (intracellular)
   Genes: swp_4089 or MetaCyc_GH6V_3973_MONOMER

89. 2',3'-Cyclic GMP 3'-nucleotidohydrolase (MNXR37_i), EC 3.1.4.16
   H2O + 2',3'-cyclic GMP <-> H(+) + 3'-GMP  (intracellular)
   Genes: swp_2972

90. 2',3'-Cyclic AMP 3'-nucleotidohydrolase (MNXR36_i), EC 3.1.4.16
   H2O + 2',3'-cyclic AMP <-> H(+) + 3'-AMP  (intracellular)
   Genes: swp_2972

91. ATP phosphohydrolase (MNXR892_i), EC 3.6.3.6
   H2O + ATP <-> H(+) + ADP + phosphate  (intracellular)
   Genes: swp_1354 or MetaCyc_GH6V_569_MONOMER or MetaCyc_GH6V_1166_MONOMER or MetaCyc_GH6V_128_MONOMER or MetaCyc_GH6V_1083_MONOMER or MetaCyc_GH6V_2604_MONOMER or MetaCyc_GH6V_2658_MONOMER or MetaCyc_GH6V_3167_MONOMER or MetaCyc_GH6V_4147_MONOMER or MetaCyc_GH6V_4361_MONOMER or MetaCyc_GH6V_4801_MONOMER

92. ATP:dIDP phosphotransferase (MNXR55758_i), EC 2.7.4.6
   dIDP + ATP <-> dITP + ADP  (intracellular)
   Genes: swp_1704

93. ATP:adenosine 5'-phosphotransferase (MNXR486_i), EC 2.7.1.20, 2.7.1.74
   H(+) + AMP + ADP <-> adenosine + ATP  (intracellular)
   Genes: swp_1361 or swp_1445 or swp_2520 or swp_2620 or swp_2845 or swp_4438

94. Adenosine 5'-monophosphate phosphohydrolase (MNXR3880_i), EC 3.1.3.1, 3.1.3.2, 3.1.3.31, 3.1.3.5, 3.1.3.6, 3.6.1.11, 3.6.1.5, 3.6.1.9
   adenosine + phosphate <-> AMP + H2O  (intracellular)
   Genes: swp_1361 or swp_1445 or swp_2520 or swp_2620 or swp_2845 or swp_4438 or MetaCyc_GH6V_2786_MONOMER or MetaCyc_GH6V_2908_MONOMER or MetaCyc_GH6V_4303_MONOMER

95. Adenosine:phosphate alpha-D-ribosyltransferase (MNXR4522_i), EC 2.4.2.1, 2.4.2.28
   adenosine + phosphate <-> adenine + alpha-D-ribose 1-phosphate(2-)  (intracellular)
   Genes: swp_0461 or swp_1232 or swp_4435 or MetaCyc_GH6V_451_MONOMER or MetaCyc_GH6V_1187_MONOMER or MetaCyc_GH6V_4300_MONOMER

96. Adenosine ribohydrolase (MNXR56080_i), EC 3.2.2.1, 3.2.2.7, 3.2.2.8
   H2O + adenosine <-> adenine + beta-D-ribose  (intracellular)
   Genes: swp_0461 or swp_1232 or swp_4435

97. Adenosine-tetraphosphate phosphohydrolase (MNXR6656_i), EC 3.6.1.14
   H(+) + ATP + phosphate <-> adenosine 5'-tetraphosphate(5-) + H2O  (intracellular)
   Genes: MetaCyc_GH6V_1473_MONOMER or MetaCyc_GH6V_5014_MONOMER

Genes: swp_2388, swp_1704, swp_1851, MetaCyc_GH6V_2339_MONOMER, swp_3897, MetaCyc_GH6V_3790_MONOMER, swp_1231, swp_2609, MetaCyc_GH6V_1186_MONOMER, swp_2476, swp_2478, swp_3112, MetaCyc_GH6V_3038_MONOMER, swp_4725, MetaCyc_GH6V_4527_MONOMER, MetaCyc_GH6V_4580_MONOMER, swp_1817, swp_4077, swp_0551, swp_4724, MetaCyc_GH6V_1762_MONOMER, MetaCyc_GH6V_3962_MONOMER, swp_1818, MetaCyc_GH6V_1763_MONOMER, MetaCyc_GH6V_4579_MONOMER, swp_1861, MetaCyc_GH6V_1805_MONOMER, swp_3011, MetaCyc_GH6V_2945_MONOMER, swp_1223, swp_0403, swp_3798, swp_4873, MetaCyc_GH6V_238_MONOMER, MetaCyc_GH6V_786_MONOMER, MetaCyc_GH6V_394_MONOMER, MetaCyc_GH6V_4716_MONOMER, swp_0320, swp_2003, swp_2004, swp_2036, swp_3165, swp_0016, swp_0906, swp_1716, swp_1976, swp_2303, swp_2688, swp_2831, swp_3319, swp_3506, swp_3917, swp_5074, MetaCyc_GH6V_1654_MONOMER, MetaCyc_GH6V_2427_MONOMER, MetaCyc_GH6V_2428_MONOMER, swp_1735, MetaCyc_GH6V_1683_MONOMER, swp_0704, MetaCyc_GH6V_682_MONOMER, swp_1361, swp_1445, swp_2520, swp_2620, swp_2845, swp_4438, MetaCyc_GH6V_2786_MONOMER, MetaCyc_GH6V_2908_MONOMER, MetaCyc_GH6V_4303_MONOMER, swp_1715, MetaCyc_GH6V_1665_MONOMER, swp_4887, MetaCyc_GH6V_4729_MONOMER, swp_0461, swp_1232, swp_4435, MetaCyc_GH6V_451_MONOMER, MetaCyc_GH6V_1187_MONOMER, MetaCyc_GH6V_4300_MONOMER, swp_1737, MetaCyc_GH6V_1685_MONOMER, swp_1463, MetaCyc_GH6V_99_MONOMER, MetaCyc_GH6V_230_MONOMER, MetaCyc_GH6V_1411_MONOMER, swp_1464, MetaCyc_GH6V_1412_MONOMER, MetaCyc_GH6V_4041_MONOMER, swp_4397, MetaCyc_GH6V_841_MONOMER, MetaCyc_GH6V_1147_MONOMER, MetaCyc_GH6V_4264_MONOMER, swp_0321, MetaCyc_GH6V_315_MONOMER, swp_0436, MetaCyc_GH6V_427_MONOMER, swp_0319, swp_1353, MetaCyc_GH6V_313_MONOMER, MetaCyc_GH6V_1302_MONOMER, swp_4089, MetaCyc_GH6V_3973_MONOMER, swp_1588, swp_1589, swp_4057, swp_4058, MetaCyc_GH6V_269_MONOMER, MetaCyc_GH6V_1534_MONOMER, MetaCyc_GH6V_1938_MONOMER, MetaCyc_GH6V_1950_MONOMER, MetaCyc_GH6V_3946_MONOMER, swp_1592, swp_4055, swp_0200, swp_1639, MetaCyc_GH6V_1535_MONOMER, MetaCyc_GH6V_1538_MONOMER, MetaCyc_GH6V_3943_MONOMER, MetaCyc_GH6V_3945_MONOMER, swp_1467, MetaCyc_GH6V_1415_MONOMER, swp_1354, swp_3678, swp_2972, swp_2621, MetaCyc_GH6V_2568_MONOMER, MetaCyc_GH6V_569_MONOMER, MetaCyc_GH6V_1166_MONOMER, MetaCyc_GH6V_128_MONOMER, MetaCyc_GH6V_1083_MONOMER, MetaCyc_GH6V_2604_MONOMER, MetaCyc_GH6V_2658_MONOMER, MetaCyc_GH6V_3167_MONOMER, MetaCyc_GH6V_4147_MONOMER, MetaCyc_GH6V_4361_MONOMER, MetaCyc_GH6V_4801_MONOMER, swp_0764, swp_0199, MetaCyc_GH6V_198_MONOMER, MetaCyc_GH6V_738_MONOMER, swp_1396, MetaCyc_GH6V_1344_MONOMER, MetaCyc_GH6V_1473_MONOMER, MetaCyc_GH6V_5014_MONOMER, MetaCyc_GH6V_3693_MONOMER, MetaCyc_GH6V_3979_MONOMER, MetaCyc_GH6V_1949_MONOMER, MetaCyc_GH6V_2876_MONOMER, MetaCyc_GH6V_3680_MONOMER